One subsystem of Xanthomonas_campestris_pv._campestris_str._ATCC_33913_SEED_model (yw595/SEED), a genome-scale metabolic model of Xanthomonas campestris pv. campestris str. ATCC 33913: 26 reactions and 11 genes.
The model file names no subsystems; reactions are grouped by the subsystem or pathway that their identifiers have in BiGG, VMH, KEGG or MetaCyc, so a group may be only a fragment of its pathway.

1. (3R)-3-Hydroxybutanoyl-[acyl-carrier-protein] hydro-lyase, EC 2.3.1.85
   (R)-3-Hydroxydecanoyl-[acyl-carrier protein] ⇌ H2O + (2E)-Decenoyl-[acp]  (cytosol)
   Genes: (peg.641) or (peg.1464)

2. (3R)-3-Hydroxybutanoyl-[acyl-carrier-protein] hydro-lyase, EC 2.3.1.85
   D-3-Hydroxyhexanoyl-[acp] ⇌ H2O + (2E)-Hexenoyl-[acp]  (cytosol)
   Genes: (peg.641) or (peg.1464)

3. Acetyl-CoA:carbon-dioxide ligase (ADP-forming), EC 6.4.1.2
   ATP + Acetyl-CoA + H2CO3 ⇌ ADP + Phosphate + H+ + Malonyl-CoA  (cytosol)
   Genes: peg.4159

4. malonyl-ACP:[acyl-carrier-protein] transferase, EC 2.3.1.39
   Malonyl-CoA + ACP ⇌ CoA + Malonyl-acyl-carrierprotein-  (cytosol)
   Genes: peg.1082

5. Decanoyl-[acyl-carrier protein]:malonyl-[acyl-carrier-protein], EC 2.3.1.41
   H+ + Decanoyl-ACP + Malonyl-acyl-carrierprotein- → CO2 + 3-oxododecanoyl-acp + ACP  (cytosol)
   Genes: (peg.1081 and peg.1085) or (peg.640)

6. (3R)-3-Hydroxydodecanoyl-[acyl-carrier-protein]:NADP+ oxidoreductase, EC 1.1.1.100
   NADP + D-3-Hydroxydodecanoyl-[acp] ⇌ NADPH + H+ + 3-oxododecanoyl-acp  (cytosol)
   Genes: (peg.3895) or (peg.1083)

7. acetyl-CoA:[acyl-carrier-protein] S-acetyltransferase, EC 2.3.1.180
   Acetyl-CoA + ACP ⇌ CoA + Acetyl-ACP  (cytosol)
   Genes: peg.1081 and peg.1085

8. Acyl-[acyl-carrier-protein]:malonyl-[acyl-carrier-protein], EC 2.3.1.41
   H+ + Malonyl-acyl-carrierprotein- + Acetyl-ACP → CO2 + Acetoacetyl-ACP + ACP  (cytosol)
   Genes: (peg.1081 and peg.1085) or (peg.640)

9. (3R)-3-Hydroxybutanoyl-[acyl-carrier protein]:NADP+ oxidoreductase, EC 1.1.1.100
   NADP + (R)-3-Hydroxybutanoyl-[acyl-carrier protein] ⇌ NADPH + H+ + Acetoacetyl-ACP  (cytosol)
   Genes: (peg.3895) or (peg.1083)

10. hexadecanoyl-ACP:[acyl-carrier-protein] transferase, EC 2.3.1.2
   CoA + hexadecanoyl-acp ⇌ Palmitoyl-CoA + ACP  (cytosol)
   Genes: peg.1082

11. butyryl-[acyl-carrier protein]:malonyl-[acyl-carrier-protein], EC 2.3.1.41
   H+ + Butyryl-ACP + Malonyl-acyl-carrierprotein- → CO2 + 3-Oxohexanoyl-[acp] + ACP  (cytosol)
   Genes: (peg.1081 and peg.1085) or (peg.640)

12. (3R)-3-Hydroxyhexanoyl-[acyl-carrier-protein]:NADP+ oxidoreductase, EC 1.1.1.100
   NADP + D-3-Hydroxyhexanoyl-[acp] ⇌ NADPH + H+ + 3-Oxohexanoyl-[acp]  (cytosol)
   Genes: (peg.3895) or (peg.1083)

13. Tetradecanoyl-[acyl-carrier protein]:malonyl-[acyl-carrier-protein], EC 2.3.1.41
   H+ + Myristoyl-ACP + Malonyl-acyl-carrierprotein- → CO2 + 3-oxohexadecanoyl-acp + ACP  (cytosol)
   Genes: (peg.1081 and peg.1085) or (peg.640)

14. (3R)-3-Hydroxypalmitoyl-[acyl-carrier-protein]:NADP+ oxidoreductase, EC 1.1.1.100
   NADP + R-3-hydroxypalmitoyl-acyl-carrierprotein- ⇌ NADPH + H+ + 3-oxohexadecanoyl-acp  (cytosol)
   Genes: (peg.3895) or (peg.1083)

15. hexanoyl-[acyl-carrier protein]:malonyl-[acyl-carrier-protein], EC 2.3.1.41
   H+ + Hexanoyl-ACP + Malonyl-acyl-carrierprotein- → CO2 + 3-oxooctanoyl-acp + ACP  (cytosol)
   Genes: (peg.1081 and peg.1085) or (peg.640)

16. (3R)-3-Hydroxyoctanoyl-[acyl-carrier-protein]:NADP+ oxidoreductase, EC 1.1.1.100
   NADP + (R)-3-Hydroxyoctanoyl-[acyl-carrier protein] ⇌ NADPH + H+ + 3-oxooctanoyl-acp  (cytosol)
   Genes: (peg.3895) or (peg.1083)

17. dodecanoyl-[acyl-carrier-protein]:malonyl-[acyl-carrier-protein], EC 2.3.1.41
   H+ + Dodecanoyl-ACP + Malonyl-acyl-carrierprotein- → CO2 + 3-oxotetradecanoyl-acp + ACP  (cytosol)
   Genes: (peg.1081 and peg.1085) or (peg.640)

18. (3R)-3-Hydroxytetradecanoyl-[acyl-carrier-protein]:NADP+, EC 1.1.1.100
   NADP + HMA ⇌ NADPH + H+ + 3-oxotetradecanoyl-acp  (cytosol)
   Genes: (peg.3895) or (peg.1083)

19. Octanoyl-[acyl-carrier protein]:malonyl-[acyl-carrier-protein], EC 2.3.1.41
   H+ + Octanoyl-ACP + Malonyl-acyl-carrierprotein- → CO2 + 3-oxodecanoyl-acp + ACP  (cytosol)
   Genes: (peg.1081 and peg.1085) or (peg.640)

20. (3R)-3-Hydroxydecanoyl-[acyl-carrier-protein]:NADP+ oxidoreductase, EC 1.1.1.100
   NADP + (R)-3-Hydroxydecanoyl-[acyl-carrier protein] ⇌ NADPH + H+ + 3-oxodecanoyl-acp  (cytosol)
   Genes: (peg.3895) or (peg.1083)

21. (3R)-3-Hydroxypalmitoyl-[acyl-carrier-protein] hydro-lyase, EC 2.3.1.85
   HMA ⇌ H2O + (2E)-Tetradecenoyl-[acp]  (cytosol)
   Genes: (peg.641) or (peg.1464)

22. (3R)-3-Hydroxybutanoyl-[acyl-carrier-protein] hydro-lyase, EC 2.3.1.85
   (R)-3-Hydroxyoctanoyl-[acyl-carrier protein] ⇌ H2O + (2E)-Octenoyl-[acp]  (cytosol)
   Genes: (peg.641) or (peg.1464)

23. Palmitate:CoA ligase (AMP-forming), EC 6.2.1.3
   ATP + CoA + H+ + Palmitate → PPi + AMP + Palmitoyl-CoA  (cytosol)
   Genes: (peg.877) or (peg.1982)

24. (3R)-3-Hydroxypalmitoyl-[acyl-carrier-protein] hydro-lyase, EC 2.3.1.85
   R-3-hydroxypalmitoyl-acyl-carrierprotein- ⇌ H2O + (2E)-Hexadecenoyl-[acp]  (cytosol)
   Genes: (peg.641) or (peg.1464)

25. (3R)-3-Hydroxybutanoyl-[acyl-carrier-protein] hydro-lyase, EC 4.2.1.58
   (R)-3-Hydroxybutanoyl-[acyl-carrier protein] ⇌ H2O + But-2-enoyl-[acyl-carrier protein]  (cytosol)
   Genes: (peg.641) or (peg.1464)

26. (3R)-3-Hydroxybutanoyl-[acyl-carrier-protein] hydro-lyase, EC 2.3.1.85
   D-3-Hydroxydodecanoyl-[acp] ⇌ H2O + (2E)-Dodecenoyl-[acp]  (cytosol)
   Genes: (peg.641) or (peg.1464)

Genes: peg.641, peg.1464, peg.4159, peg.3895, peg.1083, peg.1081, peg.1085, peg.640, peg.1082, peg.877, peg.1982

Subsystem: Fatty acid biosynthesis